One subsystem of AGORA2 Escherichia coli O157 H7 str TW14359, a genome-scale metabolic model of Escherichia coli O157 H7 str TW14359, version 2.01: 11 reactions and 12 genes.

reaction | equation | compartment | EC | gene rule | PMID
Acetyl Coenzyme A C-Acetyltransferase | 2 Acetyl-CoA <-> Acetoacetyl-CoA + CoA | cytosol | 2.3.1.9 | (ECSP_RS16700 or ECSP_RS25455) or (ECSP_RS25455 or ECSP_RS16700 or ECSP_RS19715) | -
anthranilate synthase | chorismate + L-glutamine -> anthranilate + L-glutamate + H+ + Pyruvate | cytosol | 4.1.3.27 | 544404.4.1807_2_5.peg or 544404.4.1808_1.peg | -
anthranilate phosphoribosyltransferase | anthranilate + 5-Phospho-alpha-D-ribose 1-diphosphate -> Diphosphate + N-(5-Phospho-D-ribosyl)anthranilate | cytosol | 2.4.2.18 | 544404.4.1807_2_5.peg | -
phosphoribosylanthranilate isomerase | N-(5-Phospho-D-ribosyl)anthranilate <-> 1-(2-Carboxyphenylamino)-1-deoxy-D-ribulose 5-phosphate | cytosol | 5.3.1.24 | 544404.4.1806_9_6.peg | -
indole-3-glycerol-phosphate synthase | 1-(2-Carboxyphenylamino)-1-deoxy-D-ribulose 5-phosphate + H+ -> C-(3-Indolyl)-glycerol 3-phosphate + CO2 + H2O | cytosol | 4.1.1.48 | 544404.4.1806_9_6.peg | -
tryptophan synthase (indoleglycerol phosphate) | C-(3-Indolyl)-glycerol 3-phosphate + L-serine -> Glyceraldehyde 3-phosphate + H2O + L-tryptophan | cytosol | 4.2.1.20 | 544404.4.1804_10.peg or 544404.4.1805_11.peg | -
(1S,2R)-1-C-(indol-3-yl)glycerol 3-phosphate | C-(3-Indolyl)-glycerol 3-phosphate <-> Glyceraldehyde 3-phosphate + Indole | cytosol | 4.2.1.20 | ECSP_RS09185 and ECSP_RS09190 | -
tryptophan synthase (indole) | Indole + L-serine -> H2O + L-tryptophan | cytosol | 4.2.1.122, 4.2.1.20 | ECSP_RS09185 and ECSP_RS09190 | -
Tryptophan 2-monooxygenase | O2 + L-tryptophan -> CO2 + H2O + Indole-3-acetamide | cytosol | 1.13.12.3 | - | -
Tryptophanase (L-tryptophan) irreversible | H2O + L-tryptophan -> Indole + Ammonium + Pyruvate | cytosol | - | - | -
anthranilate synthase 2 | chorismate + Ammonium -> anthranilate + H2O + H+ + Pyruvate | cytosol | 4.1.3.27 | ECSP_RS09205 and ECSP_RS09200 | -

Genes: ECSP_RS16700, ECSP_RS25455, ECSP_RS19715, 544404.4.1807_2_5.peg, 544404.4.1808_1.peg, ECSP_RS09205, ECSP_RS09200, 544404.4.1806_9_6.peg, 544404.4.1804_10.peg, 544404.4.1805_11.peg, ECSP_RS09185, ECSP_RS09190

Subsystem: Tryptophan metabolism